# Cardiolipin Biosynthesis CL(15:0/a-15:0/16:0/17:0) (SMP0222319)

Organism: Homo sapiens
Category: Metabolite Pathway / Metabolic

## Summary
Cardiolipin (CL) is an important component of the inner mitochondrial membrane where it constitutes about 20% of the total lipid composition. It is essential for the optimal function of numerous enzymes that are involved in mitochondrial energy metabolism (Wikipedia). Cardiolipin biosynthesis occurs mainly in the mitochondria, but there also exists an alternative synthesis route for CDP-diacylglycerol that takes place in the endoplasmic reticulum. This second route may supplement this pathway. All membrane-localized enzymes are coloured dark green in the image. First, dihydroxyacetone phosphate (or glycerone phosphate) from glycolysis is used by the cytosolic enzyme glycerol-3-phosphate dehydrogenase [NAD(+)] to synthesize sn-glycerol 3-phosphate. Second, the mitochondrial outer membrane enzyme glycerol-3-phosphate acyltransferase esterifies an acyl-group to the sn-1 position of sn-glycerol 3-phosphate to form 1-acyl-sn-glycerol 3-phosphate (lysophosphatidic acid or LPA). Third, the enzyme 1-acyl-sn-glycerol-3-phosphate acyltransferase converts LPA into phosphatidic acid (PA or 1,2-diacyl-sn-glycerol 3-phosphate) by esterifying an acyl-group to the sn-2 position of the glycerol backbone. PA is then transferred to the inner mitochondrial membrane to continue cardiolipin synthesis. Fourth, magnesium-dependent phosphatidate cytidylyltransferase catalyzes the conversion of PA into CDP-diacylglycerol. Fifth, CDP-diacylglycerol--glycerol-3-phosphate 3-phosphatidyltransferase synthesizes phosphatidylglycerophosphate (PGP). Sixth, phosphatidylglycerophosphatase and protein-tyrosine phosphatase dephosphorylates PGP to form phosphatidylglycerol (PG). Last, cardiolipin synthase catalyzes the synthesis of cardiolipin by transferring a phosphatidyl group from a second CDP-diacylglycerol to PG. It requires a divalent metal cation cofactor.

## Reactions among these elements
1. Dihydroxyacetone phosphate + NADH => Glycerol 3-phosphate + NAD; enzyme: Glycerol-3-phosphate dehydrogenase [NAD(+)], cytoplasmic (GPD1)
2. CDP-DG(15:0/15:0) + Glycerol 3-phosphate => PGP(15:0/15:0) + Cytidine monophosphate; enzyme: CDP-diacylglycerol--glycerol-3-phosphate 3-phosphatidyltransferase, mitochondrial

## Proteins
Glycerol-3-phosphate dehydrogenase [NAD(+)], cytoplasmic (GPD1, P21695); 1-Acyl-sn-glycerol-3-phosphate acyltransferase epsilon (AGPAT5, Q9NUQ2); Phosphatidate cytidylyltransferase 2 (CDS2, O95674); CDP-diacylglycerol--glycerol-3-phosphate 3-phosphatidyltransferase, mitochondrial (PGS1, Q32NB8); Phosphatidylglycerophosphatase and protein-tyrosine phosphatase 1 (PTPMT1, Q8WUK0); Cardiolipin synthase (CRLS1, Q9UJA2); Glycerol-3-phosphate acyltransferase

## Genes in the diagram
GPAM

## Metabolites
CDP-DG(15:0/15:0); Coenzyme A; Cytidine monophosphate; Cytidine triphosphate; Dihydroxyacetone phosphate; Glycerol 3-phosphate; Hydrogen Ion; LysoPA(15:0/0:0); NAD; NADH; Oleoyl-CoA; PA(15:0/15:0); PG(16:0/16:0); PGP(15:0/15:0); Phosphate; Pyrophosphate; Tetradecanoyl-CoA ; Water

## References
PMID 16678169, PMID 21173190, PMID 22409430, PMID 16460752, PMID 24549054, PMID 7772607, PMID 14702039, PMID 17974005